# Biosynthesis of amino acids - Thermus brevis PS18
KEGG pathway tbf01230
Organism: Thermus brevis PS18
The steps and any description are KEGG's general ones. This genome's genes are matched to them by orthology.
Only part of this genome's gene assignments is listed here.
Class: Pathway map

This map presents a modular architecture of the biosynthesis pathways of twenty amino acids, which may be viewed as consisting of the core part and its extensions. The core part is the KEGG module for conversion of three-carbon compounds from glyceraldehyde-3P to pyruvate, together with the pathways around serine and glycine. This KEGG module is the most conserved one in the KEGG MODULE database and is found in almost all the completely sequenced genomes. The extensions are the pathways containing the reaction modules RM001, RM033, RM032, and RM002 for biosynthesis of branched-chain amino acids (left) and basic amino acids (bottom), and the pathways for biosynthesis of histidine and aromatic amino acids (top right). It is interesting to note that the so-called essential amino acids that cannot be synthesized in human and other organisms generally appear in these extensions. Furthermore, the bottom extension of basic amino acids appears to be most divergent containing multiple pathways for lysine biosynthesis and multiple gene sets for arginine biosynthesis.

Glycolysis, core module involving three-carbon compounds (module M00002, partly present)
(1) Glycerone phosphate <=> D-Glyceraldehyde 3-phosphate. D-Glyceraldehyde 3-phosphate <=> Glycerone phosphate (R01015, EC 5.3.1.1). Catalysed by triosephosphate isomerase (TIM): tpiA (KQ693_09830).
(2) D-Glyceraldehyde 3-phosphate <=> 3-Phospho-D-glyceroyl phosphate. D-Glyceraldehyde 3-phosphate + Orthophosphate + NAD+ <=> 3-Phospho-D-glyceroyl phosphate + NADH + H+ (R01061, EC 1.2.1.12). Catalysed by glyceraldehyde 3-phosphate dehydrogenase (phosphorylating): gap (KQ693_09840).
(3) 3-Phospho-D-glyceroyl phosphate <=> 3-Phospho-D-glycerate. Reaction R01512.
(4) 3-Phospho-D-glycerate <=> 2-Phospho-D-glycerate. 2-Phospho-D-glycerate <=> 3-Phospho-D-glycerate (R01518, EC 5.4.2.12). Catalysed by 2,3-bisphosphoglycerate-independent phosphoglycerate mutase: KQ693_12660.
(5) 2-Phospho-D-glycerate <=> Phosphoenolpyruvate. Reaction R00658.
(6) Phosphoenolpyruvate => Pyruvate. ATP + Pyruvate <=> ADP + Phosphoenolpyruvate (R00200, EC 2.7.1.40). Catalysed by pyruvate kinase: pyk (KQ693_02580).

Urea cycle (module M00029, partly present)
(1) Ammonia => Carbamoyl phosphate. Reaction R00149.
(2) Carbamoyl phosphate + L-Ornithine => L-Citrulline. Carbamoyl phosphate + L-Ornithine <=> Orthophosphate + L-Citrulline (R01398, EC 2.1.3.3). Catalysed by ornithine carbamoyltransferase: argF (KQ693_10920).
(3) L-Citrulline + L-Aspartate => N-(L-Arginino)succinate. Reaction R01954.
(4) N-(L-Arginino)succinate => L-Arginine + Fumarate. N-(L-Arginino)succinate <=> Fumarate + L-Arginine (R01086, EC 4.3.2.1). Catalysed by argininosuccinate lyase: argH (KQ693_03960).
(5) L-Arginine => L-Ornithine + Urea. L-Arginine + H2O <=> L-Ornithine + Urea (R00551, EC 3.5.3.1). Catalysed by arginase: rocF (KQ693_05570).

Further reactions
- Pyruvate => (S)-2-Acetolactate. (S)-2-Acetolactate + CO2 <=> 2 Pyruvate (R00226, EC 2.2.1.6). Catalysed by acetolactate synthase I/III small subunit: ilvN (KQ693_07080).
- 2-Oxobutanoate => (S)-2-Aceto-2-hydroxybutanoate. Pyruvate + 2-Oxobutanoate <=> (S)-2-Aceto-2-hydroxybutanoate + CO2 (R08648, EC 2.2.1.6). Catalysed by acetolactate synthase I/III small subunit: ilvN.
- L-Homoserine => O-Phospho-L-homoserine. ATP + L-Homoserine <=> ADP + O-Phospho-L-homoserine (R01771, EC 2.7.1.39). Catalysed by homoserine kinase: thrB (KQ693_00305).
- N-Acetyl-L-glutamate => N-Acetyl-L-glutamate 5-phosphate. ATP + N-Acetyl-L-glutamate <=> ADP + N-Acetyl-L-glutamate 5-phosphate (R02649, EC 2.7.2.8). Catalysed by acetylglutamate kinase: argB (KQ693_02910).
- N-Acetyl-L-glutamate 5-phosphate => N-Acetyl-L-glutamate 5-semialdehyde. N-Acetyl-L-glutamate 5-semialdehyde + Orthophosphate + NADP+ <=> N-Acetyl-L-glutamate 5-phosphate + NADPH + H+ (R03443, EC 1.2.1.38). Catalysed by N-acetyl-gamma-glutamyl-phosphate reductase: argC (KQ693_10910).
- 3-Dehydroquinate => 3-Dehydroshikimate. 3-Dehydroquinate <=> 3-Dehydroshikimate + H2O (R03084, EC 4.2.1.10). Catalysed by 3-dehydroquinate dehydratase II: aroQ (KQ693_05085).
- L-Methionine => S-Adenosyl-L-methionine. Orthophosphate + Diphosphate + S-Adenosyl-L-methionine <=> ATP + L-Methionine + H2O (R00177, EC 2.5.1.6). Catalysed by S-adenosylmethionine synthetase: metK (KQ693_01660).
- Chorismate => Anthranilate. Chorismate + Ammonia <=> Anthranilate + Pyruvate + H2O (R00985, EC 4.1.3.27). Catalysed by anthranilate synthase component I: trpE (KQ693_01280).
- Chorismate => Anthranilate. Chorismate + L-Glutamine <=> Anthranilate + Pyruvate + L-Glutamate (R00986, EC 4.1.3.27). Catalysed by anthranilate synthase component I: trpE.
- LysW-gamma-L-alpha-aminoadipate => LysW-gamma-L-alpha-aminoadipyl 6-phosphate. LysW-gamma-L-alpha-aminoadipate + ATP <=> LysW-gamma-L-alpha-aminoadipyl 6-phosphate + ADP (R09776, EC 2.7.2.17). Catalysed by [amino group carrier protein]-L-2-aminoadipate/L-glutamate 6-kinase: KQ693_03580.
- LysW-gamma-L-alpha-aminoadipyl 6-phosphate => LysW-gamma-L-alpha-aminoadipate 6-semialdehyde. LysW-gamma-L-alpha-aminoadipyl 6-phosphate + NADPH + H+ <=> LysW-gamma-L-alpha-aminoadipate 6-semialdehyde + NADP+ + Orthophosphate (R09777, EC 1.2.1.103). Catalysed by [amino group carrier protein]-6-phospho-L-2-aminoadipate/5-phospho-L-glutamate reductase: argC (KQ693_03575).
- 2-Oxoglutarate + Acetyl-CoA => (R)-2-Hydroxybutane-1,2,4-tricarboxylate. Acetyl-CoA + H2O + 2-Oxoglutarate <=> (R)-2-Hydroxybutane-1,2,4-tricarboxylate + CoA (R00271, EC 2.3.3.14). Catalysed by homocitrate synthase: lysS (KQ693_03535).
- D-Ribulose 5-phosphate <=> D-Ribose 5-phosphate. D-Ribose 5-phosphate <=> D-Ribulose 5-phosphate (R01056, EC 5.3.1.6). Catalysed by ribose 5-phosphate isomerase A: rpiA (KQ693_11515).
- LysW-L-glutamate => LysW-L-glutamyl 5-phosphate. LysW-L-glutamate + ATP <=> LysW-L-glutamyl 5-phosphate + ADP (R10930, EC 2.7.2.19). Catalysed by [amino group carrier protein]-L-2-aminoadipate/L-glutamate 6-kinase: KQ693_03580.
- LysW-L-glutamyl 5-phosphate => LysW-L-glutamate 5-semialdehyde. LysW-L-glutamyl 5-phosphate + NADPH + H+ <=> LysW-L-glutamate 5-semialdehyde + NADP+ + Orthophosphate (R10931, EC 1.2.1.106). Catalysed by [amino group carrier protein]-6-phospho-L-2-aminoadipate/5-phospho-L-glutamate reductase: argC.
- D-Fructose 6-phosphate <=> D-Fructose 1,6-bisphosphate. ATP + D-Fructose 6-phosphate <=> ADP + D-Fructose 1,6-bisphosphate (R00756, EC 2.7.1.11). Catalysed by 6-phosphofructokinase 1: pfkA (KQ693_02505).
- L-Glutamate => L-Glutamyl 5-phosphate. ATP + L-Glutamate <=> ADP + L-Glutamyl 5-phosphate (R00239, EC 2.7.2.11). Catalysed by glutamate 5-kinase: proB (KQ693_02395).
- Phenylpyruvate => L-Phenylalanine. L-Phenylalanine + 2-Oxoglutarate <=> Phenylpyruvate + L-Glutamate (R00694, EC 2.6.1.1). Catalysed by aspartate aminotransferase: aspC (KQ693_02295).
- 3-(4-Hydroxyphenyl)pyruvate => L-Tyrosine. L-Tyrosine + 2-Oxoglutarate <=> 3-(4-Hydroxyphenyl)pyruvate + L-Glutamate (R00734, EC 2.6.1.1). Catalysed by aspartate aminotransferase: aspC.
- L-Aspartate <=> Oxaloacetate. L-Aspartate + 2-Oxoglutarate <=> Oxaloacetate + L-Glutamate (R00355, EC 2.6.1.1). Catalysed by aspartate aminotransferase: aspC.
- L-Histidinol => L-Histidine. L-Histidinol + 2 NAD+ + H2O <=> L-Histidine + 2 NADH + 2 H+ (R01158, EC 1.1.1.23). Catalysed by histidinol dehydrogenase: hisD (KQ693_07170).

Modules complete in this genome
- Pentose phosphate pathway, non-oxidative phase, fructose-6P => ribose-5P (M00007)
